EMBL GEMs Clostridium polynesiense MS1: Methionine Metabolism
Organism: Clostridium polynesiense MS1
10 reactions and 8 genes.
The model file names no subsystems; reactions are grouped by the subsystem or pathway that their identifiers have in BiGG, VMH, KEGG or MetaCyc, so a group may be only a fragment of its pathway.

1. S-adenosylhomocysteine nucleosidase, EC 3.2.2.9
   S-Adenosyl-L-homocysteine + H2O -> Adenine + S-Ribosyl-L-homocysteine  (cytosol)
   Genes: WP_040215271.1

2. Cystathionine b-lyase, EC 4.4.1.8
   L-Cystathionine + H2O -> L-Homocysteine + Ammonium + Pyruvate  (cytosol)
   Genes: WP_040213781.1

3. Cystathionine beta synthase, EC 4.2.1.22
   L-Homocysteine + L-Serine -> L-Cystathionine + H2O  (cytosol)

4. Methionine synthase, EC 2.1.1.13
   5-Methyltetrahydrofolate + L-Homocysteine -> H+ + L-Methionine + 5,6,7,8-Tetrahydrofolate  (cytosol)
   Genes: WP_040210092.1

5. Methionine adenosyltransferase, EC 2.5.1.6
   ATP + H2O + L-Methionine -> S-Adenosyl-L-methionine + Phosphate + Diphosphate  (cytosol)
   Genes: WP_040210644.1 or WP_040210817.1

6. Cytosine 5 methyltransferase, EC 2.1.1.37
   S-Adenosyl-L-methionine + Cytosine <-> S-Adenosyl-L-homocysteine + H+ + 5-Methylcytosine  (cytosol)

7. Methionine oxidation (spontaneous)
   Hydrogen peroxide + L-Methionine -> H2O + L-Methionine Sulfoxide  (cytosol)
   Genes: none (spontaneous)

8. L-methionine-S-oxide reductase, EC 1.8.4.14
   L-Methionine Sulfoxide + Reduced thioredoxin -> H2O + L-Methionine + Oxidized thioredoxin  (cytosol)
   Genes: WP_040210508.1 or WP_040214417.1 or (WP_040212982.1 and WP_040214417.1)

9. Methionine oxidation 2 (spontaneous)
   Hydrogen peroxide + L-Methionine -> H2O + L-methionine-R-sulfoxide  (cytosol)
   Genes: none (spontaneous)

10. L-methionine-R-sulfoxide reductase, EC 1.8.4.14
   L-methionine-R-sulfoxide + Reduced thioredoxin -> H2O + L-Methionine + Oxidized thioredoxin  (cytosol)
   Genes: WP_040210508.1